Citric Acid Cycle in an organism or community that the file does not name
Subsystem of Synechocystis-fame.v1 (cnapy-org/metabolic-pathway-maps), a genome-scale metabolic model of an organism or community that the file does not name. It holds 7 reactions.
The model file names no subsystems; reactions are grouped by the subsystem or pathway that their identifiers have in BiGG, VMH, KEGG or MetaCyc, so a group may be only a fragment of its pathway.

1. isocitrate dehydrogenase (NADP) (ICDHy)
   NADP+ + Isocitrate -> CO2 + NADPH + 2-Oxoglutarate  (cytosol)

2. 2 oxoglutarate decarboxylase (OXGDC), EC 4.1.1.71
   2-Oxoglutarate + H+ -> CO2 + Succinic semialdehyde  (cytosol)

3. Succinate dehydrogenase (SUCD1), EC 1.3.5.1
   Succinate + FAD <-> FADH2 + Fumarate  (cytosol)

4. fumarase (FUM), EC 4.2.1.2
   H2O + Fumarate <-> L-Malate  (cytosol)

5. malate dehydrogenase (MDH), EC 1.1.1.299, 1.1.1.37
   NAD+ + L-Malate <-> H+ + NADH + Oxaloacetate  (cytosol)

6. citrate synthase (CS), EC 2.3.3.1, 2.3.3.16, 2.3.3.3
   H2O + Acetyl-CoA + Oxaloacetate -> H+ + CoA + Citrate  (cytosol)

7. succinyl-CoA synthetase (ADP-forming) (SUCOAS), EC 6.2.1.5
   ATP + CoA + Succinate <-> ADP + Phosphate + Succinyl-CoA  (cytosol)